superpathway of chorismate metabolism in Fructilactobacillus fructivorans
Subsystem of Lactobacillus homohiochii strain DSM 20571 (Tjmoutinho/Lactobacillus), a genome-scale metabolic model of Fructilactobacillus fructivorans. It holds 3 reactions and 1 gene.
The model file names no subsystems; reactions are grouped by the subsystem or pathway that their identifiers have in BiGG, VMH, KEGG or MetaCyc, so a group may be only a fragment of its pathway.

1. GTP 7,8-8,9-dihydrolase, EC 3.5.4.16
   H2O + GTP → Formate + H+ + 7,8-Dihydroneopterin 3'-triphosphate  (cytosol)
   Genes: 33961_._3_._peg_._1236

2. 1,4-dihydroxy-2-naphthoate octaprenyltransferase, EC 2.5.1.74
   1-4-Dihydroxy-2-naphthoate + Farnesylfarnesylgeraniol → CO2 + PPi + 2-Demethylmenaquinol 8  (cytosol)

3. S-adenosylmethione:2-demthylmenaquinole methyltransferase (menaquinone 8), EC 2.1.1.163
   S-Adenosyl-L-methionine + 2-Demethylmenaquinol 8 → S-Adenosyl-homocysteine + H+ + Menaquinol 8  (cytosol)